Cardiolipin Biosynthesis CL(i-13:0/a-15:0/a-17:0/i-22:0) (SMP0055656, PW056573)

Organism: Homo sapiens
Category: Disease

Summary
Cardiolipin (CL) is an important component of the inner mitochondrial membrane where it constitutes about 20% of the total lipid composition. It is essential for the optimal function of numerous enzymes that are involved in mitochondrial energy metabolism. (Wikipedia) Cardiolipin biosynthesis occurs mainly in the mitochondria, but there also exists an alternative synthesis route for CDP-diacylglycerol that takes place in the endoplasmic reticulum. This second route may supplement this pathway. All membrane-localized enzymes are coloured dark green in the image. First, dihydroxyacetone phosphate (or glycerone phosphate) from glycolysis is used by the cytosolic enzyme glycerol-3-phosphate dehydrogenase [NAD(+)] to synthesize sn-glycerol 3-phosphate. Second, the mitochondrial outer membrane enzyme glycerol-3-phosphate acyltransferase esterifies an acyl-group to the sn-1 position of sn-glycerol 3-phosphate to form 1-acyl-sn-glycerol 3-phosphate (lysophosphatidic acid or LPA). Third, the enzyme 1-acyl-sn-glycerol-3-phosphate acyltransferase converts LPA into phosphatidic acid (PA or 1,2-diacyl-sn-glycerol 3-phosphate) by esterifying an acyl-group to the sn-2 position of the glycerol backbone. PA is then transferred to the inner mitochondrial membrane to continue cardiolipin synthesis. Fourth, magnesium-dependent phosphatidate cytidylyltransferase catalyzes the conversion of PA into CDP-diacylglycerol. Fifth, CDP-diacylglycerol--glycerol-3-phosphate 3-phosphatidyltransferase synthesizes phosphatidylglycerophosphate (PGP). Sixth, phosphatidylglycerophosphatase and protein-tyrosine phosphatase dephosphorylates PGP to form phosphatidylglycerol (PG). Last, cardiolipin synthase catalyzes the synthesis of cardiolipin by transferring a phosphatidyl group from a second CDP-diacylglycerol to PG. It requires a divalent metal cation cofactor. Newly synthesized cardiolipins undergo remodeling, a process carried out by the enzyme tafazzin. A mutated tafazzin gene disrupts this post-synthetic remodeling and causes Barth syndrome (BTHS), an X-linked human disease (PMID: 16973164). BTHS patients seem to lack acyl specificity and consequently, many potential cardiolipin species can exist (PMID: 16226238).

Steps
1. NADH + Dihydroxyacetone phosphate + Hydrogen Ion => NAD + Glycerol 3-phosphate; catalyst: Glycerol-3-phosphate dehydrogenase [NAD(+)], cytoplasmic (GPD1)
2. Isotridecanoyl-CoA + Glycerol 3-phosphate => Coenzyme A + LPA(i-13:0/0:0); catalyst: Glycerol-3-phosphate acyltransferase 1, mitochondrial (GPAM)
3. LPA(i-13:0/0:0) + Anteisopentadecanoyl-CoA => Coenzyme A + PA(i-13:0/a-15:0); catalyst: 1-acyl-sn-glycerol-3-phosphate acyltransferase epsilon (AGPAT5)
4. Cytidine triphosphate + PA(i-13:0/a-15:0) => CDP-DG(i-13:0/a-15:0) + Pyrophosphate; catalyst: Phosphatidate cytidylyltransferase 2 (CDS2); EC 2.7.7.41
5. CDP-DG(i-13:0/a-15:0) + Glycerol 3-phosphate => PGP(i-13:0/a-15:0) + Cytidine monophosphate; catalyst: CDP-diacylglycerol--glycerol-3-phosphate 3-phosphatidyltransferase, mitochondrial (PGS1); EC 2.7.8.5
6. PGP(i-13:0/a-15:0) + Water => PG(i-13:0/a-15:0) + Phosphate; catalyst: Phosphatidylglycerophosphatase and protein-tyrosine phosphatase 1 (PTPMT1)
7. CDP-DG(a-17:0/i-22:0) + PG(i-13:0/a-15:0) => Cytidine monophosphate + CL(i-13:0/a-15:0/a-17:0/i-22:0); catalyst: Cardiolipin synthase (CRLS1)

Linked pathways
Glycolysis via Dihydroxyacetone phosphate

Proteins
Phosphatidate cytidylyltransferase 2 (CDS2, O95674); Cardiolipin synthase (CRLS1, Q9UJA2); CDP-diacylglycerol--glycerol-3-phosphate 3-phosphatidyltransferase, mitochondrial (PGS1, Q32NB8); Glycerol-3-phosphate acyltransferase 1, mitochondrial (GPAM, Q9HCL2); Glycerol-3-phosphate dehydrogenase [NAD(+)], cytoplasmic (GPD1, P21695); Phosphatidylglycerophosphatase and protein-tyrosine phosphatase 1 (PTPMT1, Q8WUK0); 1-acyl-sn-glycerol-3-phosphate acyltransferase epsilon (AGPAT5, Q9NUQ2)

Metabolites
Anteisopentadecanoyl-CoA; CDP-DG(a-17:0/i-22:0); CDP-DG(i-13:0/a-15:0); CL(i-13:0/a-15:0/a-17:0/i-22:0); Coenzyme A; Cytidine monophosphate; Cytidine triphosphate; Dihydroxyacetone phosphate; Glycerol 3-phosphate; Hydrogen Ion; Isotridecanoyl-CoA; LPA(i-13:0/0:0); NAD; NADH; PA(i-13:0/a-15:0); PG(i-13:0/a-15:0); PGP(i-13:0/a-15:0); Phosphate; Pyrophosphate; Water

References
PMID 16678169, PMID 21173190, PMID 22409430, PMID 18238778, PMID 16460752, PMID 24549054, PMID 7772607, PMID 14702039, PMID 17974005